A KEGG organism pathway
Organism: Sphingobium sp. YG1 (Prokaryotes > Bacteria > Alphaproteobacteria > Sphingobium)
Derived from the reference map by orthology, which does not show that the pathway is active here.

[Reaction sequence 1]
Step 1: UDP => dUDP. dUDP + Thioredoxin disulfide + H2O <=> Thioredoxin + UDP (R02018, EC 1.17.4.1). Catalysed by ribonucleoside-diphosphate reductase alpha chain: YGS_C1P2413; ribonucleoside-diphosphate reductase beta chain: YGS_C1P2412.
Step 2: dUDP <=> dUTP. ATP + dUDP <=> ADP + dUTP (R02331, EC 2.7.4.6). Catalysed by nucleoside-diphosphate kinase: YGS_C1P0097.
Step 3: dUTP => dUMP. dUTP + H2O <=> dUMP + Diphosphate (R02100, EC 3.6.1.23). Catalysed by dUTP diphosphatase: YGS_C1P3235.
Step 4: dUMP => dTMP. dUMP + 5,10-Methylenetetrahydrofolate <=> Dihydrofolate + dTMP (R02101, EC 2.1.1.45). Catalysed by thymidylate synthase: YGS_C1P1272.
Step 5: dTMP => dTDP. ATP + dTMP <=> ADP + dTDP (R02094, EC 2.7.4.9). Catalysed by dTMP kinase: YGS_C1P1137.
Step 6: dTDP <=> dTTP. ATP + dTDP <=> ADP + dTTP (R02093, EC 2.7.4.6). Catalysed by nucleoside-diphosphate kinase: YGS_C1P0097.

[Reaction sequence 2]
Step 1: UMP <=> UDP. ATP + UMP <=> ADP + UDP (R00158, EC 2.7.4.22). Catalysed by uridylate kinase: YGS_C1P1589.
Step 2: UDP <=> UTP. ATP + UDP <=> ADP + UTP (R00156, EC 2.7.4.6). Catalysed by nucleoside-diphosphate kinase: YGS_C1P0097.
Step 3: UTP => CTP. ATP + UTP + Ammonia <=> ADP + Orthophosphate + CTP (R00571, EC 6.3.4.2). Catalysed by CTP synthase: YGS_C1P1543. Alternatively: ATP + UTP + L-Glutamine + H2O <=> ADP + Orthophosphate + CTP + L-Glutamate (R00573, EC 6.3.4.2). Catalysed by CTP synthase: YGS_C1P1543.
Step 4: CTP <=> CDP. ATP + CDP <=> ADP + CTP (R00570, EC 2.7.4.6). Catalysed by nucleoside-diphosphate kinase: YGS_C1P0097.

[Reaction sequence 3]
Step 1: ADP => dADP. dADP + Thioredoxin disulfide + H2O <=> Thioredoxin + ADP (R02017, EC 1.17.4.1). Catalysed by ribonucleoside-diphosphate reductase alpha chain: YGS_C1P2413; ribonucleoside-diphosphate reductase beta chain: YGS_C1P2412.
Step 2: dADP => dATP. ATP + dADP <=> ADP + dATP (R01137, EC 2.7.4.6). Catalysed by nucleoside-diphosphate kinase: YGS_C1P0097.
Step 3: New starting compound: GDP => dGDP. dGDP + Thioredoxin disulfide + H2O <=> GDP + Thioredoxin (R02019, EC 1.17.4.1). Catalysed by ribonucleoside-diphosphate reductase alpha chain: YGS_C1P2413; ribonucleoside-diphosphate reductase beta chain: YGS_C1P2412.
Step 4: dGDP => dGTP. ATP + dGDP <=> ADP + dGTP (R01857, EC 2.7.4.6). Catalysed by nucleoside-diphosphate kinase: YGS_C1P0097.
Step 5: New starting compound: CDP => dCDP. dCDP + Thioredoxin disulfide + H2O <=> Thioredoxin + CDP (R02024, EC 1.17.4.1). Catalysed by ribonucleoside-diphosphate reductase alpha chain: YGS_C1P2413; ribonucleoside-diphosphate reductase beta chain: YGS_C1P2412.
Step 6: dCDP <=> dCTP. ATP + dCDP <=> ADP + dCTP (R02326, EC 2.7.4.6). Catalysed by nucleoside-diphosphate kinase: YGS_C1P0097.
Step 7: New starting compound: UDP => dUDP. Reaction R02018 (YGS_C1P2413, YGS_C1P2412), as in step 1 of reaction sequence 1.
Step 8: dUDP <=> dUTP. Reaction R02331 (YGS_C1P0097), as in step 2 of reaction sequence 1.

[Reaction sequence 4]
Step 1: L-Glutamine => Carbamoyl phosphate. 2 ATP + L-Glutamine + HCO3- + H2O <=> 2 ADP + Orthophosphate + L-Glutamate + Carbamoyl phosphate (R00575, EC 6.3.5.5). Catalysed by carbamoyl-phosphate synthase large subunit: YGS_C1P0576; carbamoyl-phosphate synthase small subunit: YGS_C1P0574.
Step 2: Carbamoyl phosphate => N-Carbamoyl-L-aspartate. Carbamoyl phosphate + L-Aspartate <=> Orthophosphate + N-Carbamoyl-L-aspartate (R01397, EC 2.1.3.2). Catalysed by aspartate carbamoyltransferase catalytic subunit: YGS_C1P1660.
Step 3: N-Carbamoyl-L-aspartate <=> (S)-Dihydroorotate. (S)-Dihydroorotate + H2O <=> N-Carbamoyl-L-aspartate (R01993, EC 3.5.2.3). Catalysed by dihydroorotase: YGS_C1P1661, YGS_C2P0403.
Step 4: (S)-Dihydroorotate <=> Orotate. (S)-Dihydroorotate + Quinone <=> Orotate + Hydroquinone (R01868, EC 1.3.5.2). Catalysed by dihydroorotate dehydrogenase: YGS_C1P2259.
Step 5: Orotate + 5-Phospho-alpha-D-ribose 1-diphosphate <=> Orotidine 5'-phosphate. Orotidine 5'-phosphate + Diphosphate <=> Orotate + 5-Phospho-alpha-D-ribose 1-diphosphate (R01870, EC 2.4.2.10). Catalysed by orotate phosphoribosyltransferase: YGS_C1P2812.
Step 6: Orotidine 5'-phosphate => UMP. Orotidine 5'-phosphate <=> UMP + CO2 (R00965, EC 4.1.1.23). Catalysed by orotidine-5'-phosphate decarboxylase: YGS_C2P1113.

[Further reactions]
  UMP => Uridine. UMP + H2O <=> Uridine + Orthophosphate (R00963, EC 3.1.3.5). Catalysed by 5'/3'-nucleotidase: YGS_C1P1342.
  dUMP => dUDP. ATP + dUMP <=> ADP + dUDP (R02098, EC 2.7.4.9). Catalysed by dTMP kinase: YGS_C1P1137.
  dUMP => Deoxyuridine. dUMP + H2O <=> Deoxyuridine + Orthophosphate (R02102, EC 3.1.3.5, 3.1.3.89). Catalysed by 5'/3'-nucleotidase: YGS_C1P1342; 5'-nucleotidase: YGS_C1P3112.
  Deoxyuridine => dUMP. ATP + Deoxyuridine <=> ADP + dUMP (R02099, EC 2.7.1.21). Catalysed by thymidine kinase: YGS_C1P1532.
  dTMP => Thymidine. dTMP + H2O <=> Thymidine + Orthophosphate (R01569, EC 3.1.3.5, 3.1.3.89). Catalysed by 5'/3'-nucleotidase: YGS_C1P1342; 5'-nucleotidase: YGS_C1P3112.
  Thymidine => dTMP. ATP + Thymidine <=> ADP + dTMP (R01567, EC 2.7.1.21). Catalysed by thymidine kinase: YGS_C1P1532.
  dTTP => dTMP. dTTP + H2O <=> dTMP + Diphosphate (R11323, EC 3.6.1.9). Catalysed by nucleoside triphosphate diphosphatase: YGS_C1P1144.
  UTP => UMP. UTP + H2O <=> UMP + Diphosphate (R00662, EC 3.6.1.9). Catalysed by nucleoside triphosphate diphosphatase: YGS_C1P1144.
  CTP => CMP. CTP + H2O <=> CMP + Diphosphate (R00515, EC 3.6.1.9). Catalysed by nucleoside triphosphate diphosphatase: YGS_C1P1144.
  CMP => Cytidine. CMP + H2O <=> Cytidine + Orthophosphate (R00511, EC 3.1.3.5). Catalysed by 5'/3'-nucleotidase: YGS_C1P1342.
  CMP <=> CDP. ATP + CMP <=> ADP + CDP (R00512, EC 2.7.4.25). Catalysed by CMP/dCMP kinase: YGS_C1P0673.
  dCMP => Deoxycytidine. dCMP + H2O <=> Deoxycytidine + Orthophosphate (R01664, EC 3.1.3.5, 3.1.3.89). Catalysed by 5'/3'-nucleotidase: YGS_C1P1342; 5'-nucleotidase: YGS_C1P3112.
  dCMP <=> dCDP. ATP + dCMP <=> ADP + dCDP (R01665, EC 2.7.4.25). Catalysed by CMP/dCMP kinase: YGS_C1P0673.
  2'-Deoxy-5-hydroxymethylcytidine-5'-diphosphate => 2'-Deoxy-5-hydroxymethylcytidine-5'-triphosphate. 2'-Deoxy-5-hydroxymethylcytidine-5'-diphosphate + ATP <=> 2'-Deoxy-5-hydroxymethylcytidine-5'-triphosphate + ADP (R00139, EC 2.7.4.6). Catalysed by nucleoside-diphosphate kinase: YGS_C1P0097.
  Deoxycytidine => Deoxyuridine. Deoxycytidine + H2O <=> Deoxyuridine + Ammonia (R02485, EC 3.5.4.5). Catalysed by cytidine deaminase: YGS_C1P0521.
  dCTP => dUTP. dCTP + H2O <=> dUTP + Ammonia (R02325, EC 3.5.4.13). Catalysed by dCTP deaminase: YGS_C1P0520.
  Cytidine => Uridine. Cytidine + H2O <=> Uridine + Ammonia (R01878, EC 3.5.4.5). Catalysed by cytidine deaminase: YGS_C1P0521.
  3'-UMP => Uridine. 3'-UMP + H2O <=> Uridine + Orthophosphate (R01877, EC 3.1.3.6). Catalysed by 5'/3'-nucleotidase: YGS_C1P1342.
  3'-CMP => Cytidine. 3'-CMP + H2O <=> Cytidine + Orthophosphate (R02370, EC 3.1.3.6). Catalysed by 5'/3'-nucleotidase: YGS_C1P1342.

Name of this pathway: Pyrimidine metabolism - Sphingobium sp. YG1
KEGG pathway spyg00240
Class: Metabolism > Nucleotide metabolism

[Modules complete in this genome]
  Pyrimidine ribonucleotide biosynthesis, UMP => UDP/UTP,CDP/CTP (M00052)
  Deoxyribonucleotide biosynthesis, ADP/GDP/CDP/UDP => dATP/dGTP/dCTP/dUTP (M00053)
  Pyrimidine deoxyribonucleotide biosynthesis, UDP => dTTP (M00938)
